One subsystem of 657317.3 (emmamglass/PATHGENN), a genome-scale metabolic model of Agathobacter rectalis M104/1: 5 reactions and 5 genes.
The model file names no subsystems; reactions are grouped by the subsystem or pathway that their identifiers have in BiGG, VMH, KEGG or MetaCyc, so a group may be only a fragment of its pathway.
Identifiers like bsa:Bacsa_3386 are KEGG genes, often of other species, which seem to stand in for this genome's matching genes.

1. LpxC deacetylase, EC 3.5.1.108
   UDP-3-O-(beta-hydroxymyristoyl)-N-acetylglucosamine + H2O ⇌ Acetate + UDP-3-O-(beta-hydroxymyristoyl)-D-glucosamine  (cytosol)
   Genes: bsa:Bacsa_3386

2. Endotoxin Synthesis (myristoyl transferase), EC 2.3.1.-
   kdo2-lipid a + ACP ⇌ Lauroyl-KDO2-lipid IV(A) + Myristoyl-ACP  (cytosol)
   Genes: btrh:F543_17070

3. Udp-2,3-Bis(3-Hydroxytetradecanoyl)Glucosamine:2,3-Bis-(3-Hydroxytetradecanoyl)-Alpha-D-Glucosaminyl-1-Phosphate 2,3-Bis(3-Hydroxytetradecanoyl)-Glucosaminyltransferase, EC 2.4.1.182
   UDP-2,3-bis(3-hydroxytetradecanoyl)glucosamine + Lipid X ⇌ Lipid A disaccharide + UDP  (cytosol)
   Genes: bacc:BRDCF_p905

4. 3-Deoxy-Manno-Octulosonate-8-Phosphatase, EC 3.1.3.45
   3-Deoxy-D-manno-octulosonate8-phosphate + H2O → Phosphate + KDO  (cytosol)
   Genes: era:ERE_05920

5. CTP:3-deoxy-D-manno-octulosonate cytidylyltransferase, EC 2.7.7.38
   KDO + CTP → CMP-KDO + PPi + H+  (cytosol)
   Genes: lyj:FKV23_08795

Subsystem: Lipopolysaccharide biosynthesis